Pathway: Fatty acid metabolism - Drosophila navojoa
KEGG pathway dnv01212
Organism: Drosophila navojoa (Eukaryotes > Animals > Insects > Diptera)
Genes are placed on KEGG's reference pathway by orthology. The organism may not use every step.
Class: Pathway map

Fatty acid biosynthesis, elongation (module M00083, complete in this genome)
1. Acetyl-[acyl-carrier protein] + Malonyl-[acyl-carrier protein] => Acetoacetyl-[acp]. Acetyl-[acyl-carrier protein] + Malonyl-[acyl-carrier protein] <=> Acetoacetyl-[acp] + CO2 + Acyl-carrier protein (R04355, EC 2.3.1.179, 2.3.1.85). Catalysed by fatty acid synthase, animal type: FASN1 (108649396), FASN3 (115562427), FASN2 (115563001); 3-oxoacyl-[acyl-carrier-protein] synthase II: 108658580.
2. Acetoacetyl-[acp] => (3R)-3-Hydroxybutanoyl-[acyl-carrier protein]. (3R)-3-Hydroxybutanoyl-[acyl-carrier protein] + NADP+ <=> Acetoacetyl-[acp] + NADPH + H+ (R04533, EC 2.3.1.85). Catalysed by fatty acid synthase, animal type: FASN1, FASN3, FASN2.
3. (3R)-3-Hydroxybutanoyl-[acyl-carrier protein] => But-2-enoyl-[acyl-carrier protein]. (3R)-3-Hydroxybutanoyl-[acyl-carrier protein] <=> But-2-enoyl-[acyl-carrier protein] + H2O (R04428, EC 2.3.1.85). Catalysed by fatty acid synthase, animal type: FASN1, FASN3, FASN2.
4. But-2-enoyl-[acyl-carrier protein] => Butyryl-[acp]. Butyryl-[acp] + NADP+ <=> But-2-enoyl-[acyl-carrier protein] + NADPH + H+ (R04430, EC 2.3.1.85, 1.3.1.-). Catalysed by fatty acid synthase, animal type: FASN1, FASN3, FASN2; mitochondrial enoyl-[acyl-carrier protein] reductase / trans-2-enoyl-CoA reductase: 108654829.
5. Butyryl-[acp] + Malonyl-[acyl-carrier protein] => 3-Oxohexanoyl-[acp]. Butyryl-[acp] + Malonyl-[acyl-carrier protein] <=> 3-Oxohexanoyl-[acp] + CO2 + Acyl-carrier protein (R04952, EC 2.3.1.179, 2.3.1.85). Catalysed by fatty acid synthase, animal type: FASN1, FASN3, FASN2; 3-oxoacyl-[acyl-carrier-protein] synthase II: 108658580.
6. 3-Oxohexanoyl-[acp] => (3R)-3-Hydroxyhexanoyl-[acyl-carrier protein]. (3R)-3-Hydroxyhexanoyl-[acyl-carrier protein] + NADP+ <=> 3-Oxohexanoyl-[acp] + NADPH + H+ (R04953, EC 2.3.1.85). Catalysed by fatty acid synthase, animal type: FASN1, FASN3, FASN2.
7. (3R)-3-Hydroxyhexanoyl-[acyl-carrier protein] => trans-Hex-2-enoyl-[acp]. (3R)-3-Hydroxyhexanoyl-[acyl-carrier protein] <=> trans-Hex-2-enoyl-[acp] + H2O (R04954, EC 2.3.1.85). Catalysed by fatty acid synthase, animal type: FASN1, FASN3, FASN2.
8. trans-Hex-2-enoyl-[acp] => Hexanoyl-[acp]. Hexanoyl-[acp] + NADP+ <=> trans-Hex-2-enoyl-[acp] + NADPH + H+ (R04956, EC 2.3.1.85, 1.3.1.-). Catalysed by fatty acid synthase, animal type: FASN1, FASN3, FASN2; mitochondrial enoyl-[acyl-carrier protein] reductase / trans-2-enoyl-CoA reductase: 108654829.
9. Hexanoyl-[acp] + Malonyl-[acyl-carrier protein] => 3-Oxooctanoyl-[acp]. Hexanoyl-[acp] + Malonyl-[acyl-carrier protein] <=> 3-Oxooctanoyl-[acp] + CO2 + Acyl-carrier protein (R04957, EC 2.3.1.179, 2.3.1.85). Catalysed by fatty acid synthase, animal type: FASN1, FASN3, FASN2; 3-oxoacyl-[acyl-carrier-protein] synthase II: 108658580.
10. 3-Oxooctanoyl-[acp] => (3R)-3-Hydroxyoctanoyl-[acyl-carrier protein]. (3R)-3-Hydroxyoctanoyl-[acyl-carrier protein] + NADP+ <=> 3-Oxooctanoyl-[acp] + NADPH + H+ (R04536, EC 2.3.1.85). Catalysed by fatty acid synthase, animal type: FASN1, FASN3, FASN2.
11. (3R)-3-Hydroxyoctanoyl-[acyl-carrier protein] => trans-Oct-2-enoyl-[acp]. (3R)-3-Hydroxyoctanoyl-[acyl-carrier protein] <=> trans-Oct-2-enoyl-[acp] + H2O (R04537, EC 2.3.1.85). Catalysed by fatty acid synthase, animal type: FASN1, FASN3, FASN2.
12. trans-Oct-2-enoyl-[acp] => Octanoyl-[acp]. Octanoyl-[acp] + NADP+ <=> trans-Oct-2-enoyl-[acp] + NADPH + H+ (R04959, EC 2.3.1.85, 1.3.1.-). Catalysed by fatty acid synthase, animal type: FASN1, FASN3, FASN2; mitochondrial enoyl-[acyl-carrier protein] reductase / trans-2-enoyl-CoA reductase: 108654829.
13. Octanoyl-[acp] + Malonyl-[acyl-carrier protein] => 3-Oxodecanoyl-[acp]. Octanoyl-[acp] + Malonyl-[acyl-carrier protein] <=> 3-Oxodecanoyl-[acp] + CO2 + Acyl-carrier protein (R04960, EC 2.3.1.179, 2.3.1.85). Catalysed by fatty acid synthase, animal type: FASN1, FASN3, FASN2; 3-oxoacyl-[acyl-carrier-protein] synthase II: 108658580.
14. 3-Oxodecanoyl-[acp] => (3R)-3-Hydroxydecanoyl-[acyl-carrier protein]. (3R)-3-Hydroxydecanoyl-[acyl-carrier protein] + NADP+ <=> 3-Oxodecanoyl-[acp] + NADPH (R04534, EC 2.3.1.85). Catalysed by fatty acid synthase, animal type: FASN1, FASN3, FASN2.
15. (3R)-3-Hydroxydecanoyl-[acyl-carrier protein] => trans-Dec-2-enoyl-[acp]. (3R)-3-Hydroxydecanoyl-[acyl-carrier protein] <=> trans-Dec-2-enoyl-[acp] + H2O (R04535, EC 2.3.1.85). Catalysed by fatty acid synthase, animal type: FASN1, FASN3, FASN2.
16. trans-Dec-2-enoyl-[acp] => Decanoyl-[acp]. Decanoyl-[acp] + NADP+ <=> trans-Dec-2-enoyl-[acp] + NADPH + H+ (R04962, EC 2.3.1.85, 1.3.1.-). Catalysed by fatty acid synthase, animal type: FASN1, FASN3, FASN2; mitochondrial enoyl-[acyl-carrier protein] reductase / trans-2-enoyl-CoA reductase: 108654829.
17. Decanoyl-[acp] + Malonyl-[acyl-carrier protein] => 3-Oxododecanoyl-[acp]. Decanoyl-[acp] + Malonyl-[acyl-carrier protein] <=> 3-Oxododecanoyl-[acp] + CO2 + Acyl-carrier protein (R04963, EC 2.3.1.179, 2.3.1.85). Catalysed by fatty acid synthase, animal type: FASN1, FASN3, FASN2; 3-oxoacyl-[acyl-carrier-protein] synthase II: 108658580.
18. 3-Oxododecanoyl-[acp] => (3R)-3-Hydroxydodecanoyl-[acyl-carrier protein]. (3R)-3-Hydroxydodecanoyl-[acyl-carrier protein] + NADP+ <=> 3-Oxododecanoyl-[acp] + NADPH + H+ (R04964, EC 2.3.1.85). Catalysed by fatty acid synthase, animal type: FASN1, FASN3, FASN2.
19. (3R)-3-Hydroxydodecanoyl-[acyl-carrier protein] => trans-Dodec-2-enoyl-[acp]. (3R)-3-Hydroxydodecanoyl-[acyl-carrier protein] <=> trans-Dodec-2-enoyl-[acp] + H2O (R04965, EC 2.3.1.85). Catalysed by fatty acid synthase, animal type: FASN1, FASN3, FASN2.
20. trans-Dodec-2-enoyl-[acp] => Dodecanoyl-[acyl-carrier protein]. Dodecanoyl-[acyl-carrier protein] + NADP+ <=> trans-Dodec-2-enoyl-[acp] + NADPH + H+ (R04725, EC 2.3.1.85, 1.3.1.-). Catalysed by fatty acid synthase, animal type: FASN1, FASN3, FASN2; mitochondrial enoyl-[acyl-carrier protein] reductase / trans-2-enoyl-CoA reductase: 108654829.
21. Dodecanoyl-[acyl-carrier protein] + Malonyl-[acyl-carrier protein] => 3-Oxotetradecanoyl-[acp]. Dodecanoyl-[acyl-carrier protein] + Malonyl-[acyl-carrier protein] <=> 3-Oxotetradecanoyl-[acp] + CO2 + Acyl-carrier protein (R04726, EC 2.3.1.179, 2.3.1.85). Catalysed by fatty acid synthase, animal type: FASN1, FASN3, FASN2; 3-oxoacyl-[acyl-carrier-protein] synthase II: 108658580.
22. 3-Oxotetradecanoyl-[acp] => (3R)-3-Hydroxytetradecanoyl-[acyl-carrier protein]. (3R)-3-Hydroxytetradecanoyl-[acyl-carrier protein] + NADP+ <=> 3-Oxotetradecanoyl-[acp] + NADPH + H+ (R04566, EC 2.3.1.85). Catalysed by fatty acid synthase, animal type: FASN1, FASN3, FASN2.
23. (3R)-3-Hydroxytetradecanoyl-[acyl-carrier protein] => trans-Tetradec-2-enoyl-[acp]. (3R)-3-Hydroxytetradecanoyl-[acyl-carrier protein] <=> trans-Tetradec-2-enoyl-[acp] + H2O (R04568, EC 2.3.1.85). Catalysed by fatty acid synthase, animal type: FASN1, FASN3, FASN2.
24. trans-Tetradec-2-enoyl-[acp] => Tetradecanoyl-[acp]. Tetradecanoyl-[acp] + NADP+ <=> trans-Tetradec-2-enoyl-[acp] + NADPH + H+ (R04967, EC 2.3.1.85, 1.3.1.-). Catalysed by fatty acid synthase, animal type: FASN1, FASN3, FASN2; mitochondrial enoyl-[acyl-carrier protein] reductase / trans-2-enoyl-CoA reductase: 108654829.
25. Tetradecanoyl-[acp] + Malonyl-[acyl-carrier protein] => 3-Oxohexadecanoyl-[acp]. Tetradecanoyl-[acp] + Malonyl-[acyl-carrier protein] <=> 3-Oxohexadecanoyl-[acp] + CO2 + Acyl-carrier protein (R04968, EC 2.3.1.179, 2.3.1.85). Catalysed by fatty acid synthase, animal type: FASN1, FASN3, FASN2; 3-oxoacyl-[acyl-carrier-protein] synthase II: 108658580.
26. 3-Oxohexadecanoyl-[acp] => (3R)-3-Hydroxypalmitoyl-[acyl-carrier protein]. (3R)-3-Hydroxypalmitoyl-[acyl-carrier protein] + NADP+ <=> 3-Oxohexadecanoyl-[acp] + NADPH + H+ (R04543, EC 2.3.1.85). Catalysed by fatty acid synthase, animal type: FASN1, FASN3, FASN2.
27. (3R)-3-Hydroxypalmitoyl-[acyl-carrier protein] => trans-Hexadec-2-enoyl-[acp]. (3R)-3-Hydroxypalmitoyl-[acyl-carrier protein] <=> trans-Hexadec-2-enoyl-[acp] + H2O (R04544, EC 2.3.1.85). Catalysed by fatty acid synthase, animal type: FASN1, FASN3, FASN2.
28. trans-Hexadec-2-enoyl-[acp] => Hexadecanoyl-[acp]. Hexadecanoyl-[acp] + NADP+ <=> trans-Hexadec-2-enoyl-[acp] + NADPH + H+ (R04970, EC 2.3.1.85, 1.3.1.-). Catalysed by fatty acid synthase, animal type: FASN1, FASN3, FASN2; mitochondrial enoyl-[acyl-carrier protein] reductase / trans-2-enoyl-CoA reductase: 108654829.

beta-Oxidation (module M00087, complete in this genome)
1. Palmitoyl-CoA => trans-Hexadec-2-enoyl-CoA. Palmitoyl-CoA + FAD <=> trans-Hexadec-2-enoyl-CoA + FADH2 (R01279, EC 1.3.3.6, 1.3.8.7, 1.3.8.9). Catalysed by acyl-CoA oxidase: ACOX1 (108654890), Acox57D-d (108654923), Acox57D-p (108654924), 108654925, Acox3 (115562872), 115563758, 115565067; acyl-CoA dehydrogenase: Mcad (108651121); very long chain acyl-CoA dehydrogenase: Acadvl (108651701).
2. trans-Hexadec-2-enoyl-CoA <=> (S)-3-Hydroxyhexadecanoyl-CoA. (S)-3-Hydroxyhexadecanoyl-CoA <=> trans-Hexadec-2-enoyl-CoA + H2O (R04738, EC 4.2.1.17). Catalysed by enoyl-CoA hydratase: Echs1 (108652848); enoyl-CoA hydratase / long-chain 3-hydroxyacyl-CoA dehydrogenase: Mtpalpha (108649592).
3. (S)-3-Hydroxyhexadecanoyl-CoA <=> 3-Oxopalmitoyl-CoA. (S)-3-Hydroxyhexadecanoyl-CoA + NAD+ <=> 3-Oxopalmitoyl-CoA + NADH + H+ (R04737, EC 1.1.1.211). Catalysed by enoyl-CoA hydratase / long-chain 3-hydroxyacyl-CoA dehydrogenase: Mtpalpha.
4. 3-Oxopalmitoyl-CoA <=> Tetradecanoyl-CoA + Acetyl-CoA. Tetradecanoyl-CoA + Acetyl-CoA <=> CoA + 3-Oxopalmitoyl-CoA (R03991, EC 2.3.1.16). Catalysed by acetyl-CoA acyltransferase 2: yip2 (115562949); acetyl-CoA acyltransferase: Mtpbeta (108657704).
5. Tetradecanoyl-CoA => trans-Tetradec-2-enoyl-CoA. Tetradecanoyl-CoA + FAD <=> trans-Tetradec-2-enoyl-CoA + FADH2 (R03990, EC 1.3.3.6, 1.3.8.7, 1.3.8.9). Catalysed by acyl-CoA oxidase: ACOX1, Acox57D-d, Acox57D-p, 108654925, Acox3, 115563758, 115565067; acyl-CoA dehydrogenase: Mcad; very long chain acyl-CoA dehydrogenase: Acadvl.
6. trans-Tetradec-2-enoyl-CoA <=> (S)-3-Hydroxytetradecanoyl-CoA. (S)-3-Hydroxytetradecanoyl-CoA <=> trans-Tetradec-2-enoyl-CoA + H2O (R04740, EC 4.2.1.17). Catalysed by enoyl-CoA hydratase: Echs1; enoyl-CoA hydratase / long-chain 3-hydroxyacyl-CoA dehydrogenase: Mtpalpha.
7. (S)-3-Hydroxytetradecanoyl-CoA <=> 3-Oxotetradecanoyl-CoA. (S)-3-Hydroxytetradecanoyl-CoA + NAD+ <=> 3-Oxotetradecanoyl-CoA + NADH (R04739, EC 1.1.1.211). Catalysed by enoyl-CoA hydratase / long-chain 3-hydroxyacyl-CoA dehydrogenase: Mtpalpha.
8. 3-Oxotetradecanoyl-CoA <=> Lauroyl-CoA + Acetyl-CoA. Lauroyl-CoA + Acetyl-CoA <=> CoA + 3-Oxotetradecanoyl-CoA (R03858, EC 2.3.1.16). Catalysed by acetyl-CoA acyltransferase 2: yip2; acetyl-CoA acyltransferase: Mtpbeta.
9. Lauroyl-CoA => 2-trans-Dodecenoyl-CoA. Lauroyl-CoA + FAD <=> 2-trans-Dodecenoyl-CoA + FADH2 (R03857, EC 1.3.3.6, 1.3.8.7). Catalysed by acyl-CoA oxidase: ACOX1, Acox57D-d, Acox57D-p, 108654925, Acox3, 115563758, 115565067; acyl-CoA dehydrogenase: Mcad.
10. 2-trans-Dodecenoyl-CoA <=> (S)-3-Hydroxydodecanoyl-CoA. (S)-3-Hydroxydodecanoyl-CoA <=> 2-trans-Dodecenoyl-CoA + H2O (R04170, EC 4.2.1.17). Catalysed by enoyl-CoA hydratase: Echs1; enoyl-CoA hydratase / long-chain 3-hydroxyacyl-CoA dehydrogenase: Mtpalpha.
11. (S)-3-Hydroxydodecanoyl-CoA <=> 3-Oxododecanoyl-CoA. (S)-3-Hydroxydodecanoyl-CoA + NAD+ <=> 3-Oxododecanoyl-CoA + NADH + H+ (R04741, EC 1.1.1.211). Catalysed by enoyl-CoA hydratase / long-chain 3-hydroxyacyl-CoA dehydrogenase: Mtpalpha.
12. 3-Oxododecanoyl-CoA <=> Decanoyl-CoA + Acetyl-CoA. Decanoyl-CoA + Acetyl-CoA <=> CoA + 3-Oxododecanoyl-CoA (R04742, EC 2.3.1.16). Catalysed by acetyl-CoA acyltransferase 2: yip2; acetyl-CoA acyltransferase: Mtpbeta.
13. Decanoyl-CoA => trans-Dec-2-enoyl-CoA. Decanoyl-CoA + FAD <=> trans-Dec-2-enoyl-CoA + FADH2 (R04754, EC 1.3.3.6, 1.3.8.7). Catalysed by acyl-CoA oxidase: ACOX1, Acox57D-d, Acox57D-p, 108654925, Acox3, 115563758, 115565067; acyl-CoA dehydrogenase: Mcad.
14. trans-Dec-2-enoyl-CoA <=> (S)-Hydroxydecanoyl-CoA. (S)-Hydroxydecanoyl-CoA <=> trans-Dec-2-enoyl-CoA + H2O (R04744, EC 4.2.1.17). Catalysed by enoyl-CoA hydratase: Echs1; enoyl-CoA hydratase / long-chain 3-hydroxyacyl-CoA dehydrogenase: Mtpalpha.
15. (S)-Hydroxydecanoyl-CoA <=> 3-Oxodecanoyl-CoA. (S)-Hydroxydecanoyl-CoA + NAD+ <=> 3-Oxodecanoyl-CoA + NADH + H+ (R04743, EC 1.1.1.211). Catalysed by enoyl-CoA hydratase / long-chain 3-hydroxyacyl-CoA dehydrogenase: Mtpalpha.
16. 3-Oxodecanoyl-CoA <=> Octanoyl-CoA + Acetyl-CoA. Octanoyl-CoA + Acetyl-CoA <=> CoA + 3-Oxodecanoyl-CoA (R03778, EC 2.3.1.16). Catalysed by acetyl-CoA acyltransferase 2: yip2; acetyl-CoA acyltransferase: Mtpbeta.
17. Octanoyl-CoA => trans-Oct-2-enoyl-CoA. Octanoyl-CoA + FAD <=> trans-Oct-2-enoyl-CoA + FADH2 (R03777, EC 1.3.3.6, 1.3.8.7). Catalysed by acyl-CoA oxidase: ACOX1, Acox57D-d, Acox57D-p, 108654925, Acox3, 115563758, 115565067; acyl-CoA dehydrogenase: Mcad.
18. trans-Oct-2-enoyl-CoA <=> (S)-3-Hydroxyoctanoyl-CoA. (S)-3-Hydroxyoctanoyl-CoA <=> trans-Oct-2-enoyl-CoA + H2O (R04746, EC 4.2.1.17). Catalysed by enoyl-CoA hydratase: Echs1; enoyl-CoA hydratase / long-chain 3-hydroxyacyl-CoA dehydrogenase: Mtpalpha.
19. (S)-3-Hydroxyoctanoyl-CoA <=> 3-Oxooctanoyl-CoA. (S)-3-Hydroxyoctanoyl-CoA + NAD+ <=> 3-Oxooctanoyl-CoA + NADH + H+ (R04745, EC 1.1.1.211). Catalysed by enoyl-CoA hydratase / long-chain 3-hydroxyacyl-CoA dehydrogenase: Mtpalpha.
20. 3-Oxooctanoyl-CoA <=> Hexanoyl-CoA + Acetyl-CoA. Hexanoyl-CoA + Acetyl-CoA <=> CoA + 3-Oxooctanoyl-CoA (R04747, EC 2.3.1.16). Catalysed by acetyl-CoA acyltransferase 2: yip2; acetyl-CoA acyltransferase: Mtpbeta.
21. Hexanoyl-CoA => trans-Hex-2-enoyl-CoA. Hexanoyl-CoA + FAD <=> trans-Hex-2-enoyl-CoA + FADH2 (R04751, EC 1.3.3.6, 1.3.8.1, 1.3.8.5, 1.3.8.7). Catalysed by acyl-CoA oxidase: ACOX1, Acox57D-d, Acox57D-p, 108654925, Acox3, 115563758, 115565067; butyryl-CoA dehydrogenase: Arc42 (108657426), 108660118; acyl-CoA dehydrogenase: Mcad; short-chain 2-methylacyl-CoA dehydrogenase: 108650232.
22. trans-Hex-2-enoyl-CoA <=> (S)-Hydroxyhexanoyl-CoA. (S)-Hydroxyhexanoyl-CoA <=> trans-Hex-2-enoyl-CoA + H2O (R04749, EC 4.2.1.17). Catalysed by enoyl-CoA hydratase: Echs1; enoyl-CoA hydratase / long-chain 3-hydroxyacyl-CoA dehydrogenase: Mtpalpha.
23. (S)-Hydroxyhexanoyl-CoA <=> 3-Oxohexanoyl-CoA. (S)-Hydroxyhexanoyl-CoA + NAD+ <=> 3-Oxohexanoyl-CoA + NADH + H+ (R04748, EC 1.1.1.211). Catalysed by enoyl-CoA hydratase / long-chain 3-hydroxyacyl-CoA dehydrogenase: Mtpalpha.
24. 3-Oxohexanoyl-CoA <=> Butanoyl-CoA + Acetyl-CoA. Acetyl-CoA + Butanoyl-CoA <=> CoA + 3-Oxohexanoyl-CoA (R01177, EC 2.3.1.16, 2.3.1.9). Catalysed by acetyl-CoA C-acetyltransferase: Acat2 (108652522), Acat1 (108658050); acetyl-CoA acyltransferase 2: yip2; acetyl-CoA acyltransferase: Mtpbeta.
25. Butanoyl-CoA <=> Crotonoyl-CoA. Butanoyl-CoA + FAD <=> FADH2 + Crotonoyl-CoA (R01175, EC 1.3.3.6, 1.3.8.1, 1.3.8.7). Catalysed by acyl-CoA oxidase: ACOX1, Acox57D-d, Acox57D-p, 108654925, Acox3, 115563758, 115565067; butyryl-CoA dehydrogenase: Arc42, 108660118; acyl-CoA dehydrogenase: Mcad; short-chain 2-methylacyl-CoA dehydrogenase: 108650232.
26. Crotonoyl-CoA <=> (S)-3-Hydroxybutanoyl-CoA. (S)-3-Hydroxybutanoyl-CoA <=> Crotonoyl-CoA + H2O (R03026, EC 4.2.1.17). Catalysed by enoyl-CoA hydratase: Echs1; enoyl-CoA hydratase / long-chain 3-hydroxyacyl-CoA dehydrogenase: Mtpalpha.
27. (S)-3-Hydroxybutanoyl-CoA <=> Acetoacetyl-CoA. Reaction R01975. No gene is listed for this step.
28. Acetoacetyl-CoA <=> Acetyl-CoA. 2 Acetyl-CoA <=> CoA + Acetoacetyl-CoA (R00238, EC 2.3.1.16, 2.3.1.9). Catalysed by acetyl-CoA C-acetyltransferase: Acat2, Acat1; acetyl-CoA acyltransferase 2: yip2; acetyl-CoA acyltransferase: Mtpbeta.

Fatty acid elongation in mitochondria (module M00085, complete in this genome)
1. Acyl-CoA + Acetyl-CoA => 3-Oxoacyl-CoA. Acyl-CoA + Acetyl-CoA <=> CoA + 3-Oxoacyl-CoA (R00391, EC 2.3.1.16). Catalysed by acetyl-CoA acyltransferase 2: yip2; acetyl-CoA acyltransferase: Mtpbeta.
2. 3-Oxoacyl-CoA => (3S)-3-Hydroxyacyl-CoA. (3S)-3-Hydroxyacyl-CoA + NAD+ <=> 3-Oxoacyl-CoA + NADH + H+ (R01778, EC 1.1.1.211). Catalysed by enoyl-CoA hydratase / long-chain 3-hydroxyacyl-CoA dehydrogenase: Mtpalpha.
3. (3S)-3-Hydroxyacyl-CoA => trans-2,3-Dehydroacyl-CoA. (3S)-3-Hydroxyacyl-CoA <=> trans-2,3-Dehydroacyl-CoA + H2O (R02685, EC 4.2.1.17). Catalysed by enoyl-CoA hydratase: Echs1; enoyl-CoA hydratase / long-chain 3-hydroxyacyl-CoA dehydrogenase: Mtpalpha.
4. trans-2,3-Dehydroacyl-CoA => Acyl-CoA. Acyl-CoA + NADP+ <=> trans-2,3-Dehydroacyl-CoA + NADPH + H+ (R07162, EC 1.3.1.38). Catalysed by mitochondrial enoyl-[acyl-carrier protein] reductase / trans-2-enoyl-CoA reductase: 108654829.
5. From the substrate of step 1: Butanoyl-CoA + Acetyl-CoA <=> 3-Oxohexanoyl-CoA. Reaction R01177 (Acat2, Acat1, yip2, Mtpbeta), as in step 24 of module M00087.
6. 3-Oxohexanoyl-CoA <=> (S)-Hydroxyhexanoyl-CoA. Reaction R04748 (Mtpalpha), as in step 23 of module M00087.
7. (S)-Hydroxyhexanoyl-CoA <=> trans-Hex-2-enoyl-CoA. Reaction R04749 (Echs1, Mtpalpha), as in step 22 of module M00087.
8. trans-Hex-2-enoyl-CoA => Hexanoyl-CoA. trans-Hex-2-enoyl-CoA + NADPH + H+ <=> Hexanoyl-CoA + NADP+ (R06985, EC 1.3.1.38). Catalysed by mitochondrial enoyl-[acyl-carrier protein] reductase / trans-2-enoyl-CoA reductase: 108654829.
9. Hexanoyl-CoA + Acetyl-CoA <=> 3-Oxooctanoyl-CoA. Reaction R04747 (yip2, Mtpbeta), as in step 20 of module M00087.
10. 3-Oxooctanoyl-CoA <=> (S)-3-Hydroxyoctanoyl-CoA. Reaction R04745 (Mtpalpha), as in step 19 of module M00087.
11. (S)-3-Hydroxyoctanoyl-CoA <=> trans-Oct-2-enoyl-CoA. Reaction R04746 (Echs1, Mtpalpha), as in step 18 of module M00087.
12. trans-Oct-2-enoyl-CoA => Octanoyl-CoA. Octanoyl-CoA + NADP+ <=> trans-Oct-2-enoyl-CoA + NADPH + H+ (R03776, EC 1.3.1.38). Catalysed by mitochondrial enoyl-[acyl-carrier protein] reductase / trans-2-enoyl-CoA reductase: 108654829.
13. Octanoyl-CoA + Acetyl-CoA <=> 3-Oxodecanoyl-CoA. Reaction R03778 (yip2, Mtpbeta), as in step 16 of module M00087.
14. 3-Oxodecanoyl-CoA <=> (S)-Hydroxydecanoyl-CoA. Reaction R04743 (Mtpalpha), as in step 15 of module M00087.
15. (S)-Hydroxydecanoyl-CoA <=> trans-Dec-2-enoyl-CoA. Reaction R04744 (Echs1, Mtpalpha), as in step 14 of module M00087.
16. trans-Dec-2-enoyl-CoA => Decanoyl-CoA. Decanoyl-CoA + NADP+ <=> trans-Dec-2-enoyl-CoA + NADPH + H+ (R04753, EC 1.3.1.38). Catalysed by mitochondrial enoyl-[acyl-carrier protein] reductase / trans-2-enoyl-CoA reductase: 108654829.
17. Decanoyl-CoA + Acetyl-CoA <=> 3-Oxododecanoyl-CoA. Reaction R04742 (yip2, Mtpbeta), as in step 12 of module M00087.
18. 3-Oxododecanoyl-CoA <=> (S)-3-Hydroxydodecanoyl-CoA. Reaction R04741 (Mtpalpha), as in step 11 of module M00087.
19. (S)-3-Hydroxydodecanoyl-CoA <=> 2-trans-Dodecenoyl-CoA. Reaction R04170 (Echs1, Mtpalpha), as in step 10 of module M00087.
20. 2-trans-Dodecenoyl-CoA => Lauroyl-CoA. Lauroyl-CoA + NADP+ <=> 2-trans-Dodecenoyl-CoA + NADPH + H+ (R03856, EC 1.3.1.38). Catalysed by mitochondrial enoyl-[acyl-carrier protein] reductase / trans-2-enoyl-CoA reductase: 108654829.
21. Lauroyl-CoA + Acetyl-CoA <=> 3-Oxotetradecanoyl-CoA. Reaction R03858 (yip2, Mtpbeta), as in step 8 of module M00087.
22. 3-Oxotetradecanoyl-CoA <=> (S)-3-Hydroxytetradecanoyl-CoA. Reaction R04739 (Mtpalpha), as in step 7 of module M00087.
23. (S)-3-Hydroxytetradecanoyl-CoA <=> trans-Tetradec-2-enoyl-CoA. Reaction R04740 (Echs1, Mtpalpha), as in step 6 of module M00087.
24. trans-Tetradec-2-enoyl-CoA => Tetradecanoyl-CoA. Tetradecanoyl-CoA + NADP+ <=> trans-Tetradec-2-enoyl-CoA + NADPH + H+ (R03989, EC 1.3.1.38). Catalysed by mitochondrial enoyl-[acyl-carrier protein] reductase / trans-2-enoyl-CoA reductase: 108654829.
25. Tetradecanoyl-CoA + Acetyl-CoA <=> 3-Oxopalmitoyl-CoA. Reaction R03991 (yip2, Mtpbeta), as in step 4 of module M00087.
26. 3-Oxopalmitoyl-CoA <=> (S)-3-Hydroxyhexadecanoyl-CoA. Reaction R04737 (Mtpalpha), as in step 3 of module M00087.
27. (S)-3-Hydroxyhexadecanoyl-CoA <=> trans-Hexadec-2-enoyl-CoA. Reaction R04738 (Echs1, Mtpalpha), as in step 2 of module M00087.
28. trans-Hexadec-2-enoyl-CoA => Palmitoyl-CoA. Palmitoyl-CoA + NADP+ <=> trans-Hexadec-2-enoyl-CoA + NADPH + H+ (R01278, EC 1.3.1.38). Catalysed by mitochondrial enoyl-[acyl-carrier protein] reductase / trans-2-enoyl-CoA reductase: 108654829.

beta-Oxidation, peroxisome, VLCFA (module M00861, complete in this genome)
1. (6Z,9Z,12Z,15Z,18Z,21Z)-Tetracosahexaenoyl-CoA => (2E,6Z,9Z,12Z,15Z,18Z,21Z)-Tetracosaheptaenoyl-CoA. (6Z,9Z,12Z,15Z,18Z,21Z)-Tetracosahexaenoyl-CoA + Oxygen <=> (2E,6Z,9Z,12Z,15Z,18Z,21Z)-Tetracosaheptaenoyl-CoA + Hydrogen peroxide (R07934, EC 1.3.3.6). Catalysed by acyl-CoA oxidase: ACOX1, Acox57D-d, Acox57D-p, 108654925, Acox3, 115563758, 115565067.
2. (2E,6Z,9Z,12Z,15Z,18Z,21Z)-Tetracosaheptaenoyl-CoA => (3R,6Z,9Z,12Z,15Z,18Z,21Z)-3-Hydroxytetracosahexaenoyl-CoA. (3R,6Z,9Z,12Z,15Z,18Z,21Z)-3-Hydroxytetracosahexaenoyl-CoA <=> (2E,6Z,9Z,12Z,15Z,18Z,21Z)-Tetracosaheptaenoyl-CoA + H2O (R07935, EC 4.2.1.119). Catalysed by (3R)-3-hydroxyacyl-CoA dehydrogenase / 3a,7a,12a-trihydroxy-5b-cholest-24-enoyl-CoA hydratase / enoyl-CoA hydratase 2: Mfe2 (108656784).
3. (3R,6Z,9Z,12Z,15Z,18Z,21Z)-3-Hydroxytetracosahexaenoyl-CoA => (6Z,9Z,12Z,15Z,18Z,21Z)-3-Oxotetracosahexaenoyl-CoA. (3R,6Z,9Z,12Z,15Z,18Z,21Z)-3-Hydroxytetracosahexaenoyl-CoA + NAD+ <=> (6Z,9Z,12Z,15Z,18Z,21Z)-3-Oxotetracosahexaenoyl-CoA + NADH + H+ (R07936, EC 1.1.1.-). Catalysed by (3R)-3-hydroxyacyl-CoA dehydrogenase / 3a,7a,12a-trihydroxy-5b-cholest-24-enoyl-CoA hydratase / enoyl-CoA hydratase 2: Mfe2.
4. (6Z,9Z,12Z,15Z,18Z,21Z)-3-Oxotetracosahexaenoyl-CoA => (4Z,7Z,10Z,13Z,16Z,19Z)-Docosahexaenoyl-CoA. (4Z,7Z,10Z,13Z,16Z,19Z)-Docosahexaenoyl-CoA + Acetyl-CoA <=> CoA + (6Z,9Z,12Z,15Z,18Z,21Z)-3-Oxotetracosahexaenoyl-CoA (R07937, EC 2.3.1.176). Catalysed by sterol carrier protein 2: 115564109, ScpX (115564111).
5. New starting compound: (6Z,9Z,12Z,15Z,18Z)-Tetracosapentaenoyl-CoA => (2E,6Z,9Z,12Z,15Z,18Z)-Tetracosahexaenoyl-CoA. (6Z,9Z,12Z,15Z,18Z)-Tetracosapentaenoyl-CoA + Oxygen <=> (2E,6Z,9Z,12Z,15Z,18Z)-Tetracosahexaenoyl-CoA + Hydrogen peroxide (R07950, EC 1.3.3.6). Catalysed by acyl-CoA oxidase: ACOX1, Acox57D-d, Acox57D-p, 108654925, Acox3, 115563758, 115565067.
6. (2E,6Z,9Z,12Z,15Z,18Z)-Tetracosahexaenoyl-CoA => (3R,6Z,9Z,12Z,15Z,18Z)-3-Hydroxytetracosapentaenoyl-CoA. (3R,6Z,9Z,12Z,15Z,18Z)-3-Hydroxytetracosapentaenoyl-CoA <=> (2E,6Z,9Z,12Z,15Z,18Z)-Tetracosahexaenoyl-CoA + H2O (R07951, EC 4.2.1.119). Catalysed by (3R)-3-hydroxyacyl-CoA dehydrogenase / 3a,7a,12a-trihydroxy-5b-cholest-24-enoyl-CoA hydratase / enoyl-CoA hydratase 2: Mfe2.
7. (3R,6Z,9Z,12Z,15Z,18Z)-3-Hydroxytetracosapentaenoyl-CoA => (6Z,9Z,12Z,15Z,18Z)-3-Oxotetracosapentaenoyl-CoA. (3R,6Z,9Z,12Z,15Z,18Z)-3-Hydroxytetracosapentaenoyl-CoA + NAD+ <=> (6Z,9Z,12Z,15Z,18Z)-3-Oxotetracosapentaenoyl-CoA + NADH + H+ (R07952, EC 1.1.1.-). Catalysed by (3R)-3-hydroxyacyl-CoA dehydrogenase / 3a,7a,12a-trihydroxy-5b-cholest-24-enoyl-CoA hydratase / enoyl-CoA hydratase 2: Mfe2.
8. (6Z,9Z,12Z,15Z,18Z)-3-Oxotetracosapentaenoyl-CoA => (4Z,7Z,10Z,13Z,16Z)-Docosapentaenoyl-CoA. (4Z,7Z,10Z,13Z,16Z)-Docosapentaenoyl-CoA + Acetyl-CoA <=> CoA + (6Z,9Z,12Z,15Z,18Z)-3-Oxotetracosapentaenoyl-CoA (R07953, EC 2.3.1.176). Catalysed by sterol carrier protein 2: 115564109, ScpX.

Fatty acid biosynthesis, initiation (module M00082, complete in this genome)
1. Acetyl-CoA => Malonyl-CoA. ATP + Acetyl-CoA + HCO3- <=> ADP + Orthophosphate + Malonyl-CoA (R00742, EC 6.4.1.2). Catalysed by acetyl-CoA carboxylase / biotin carboxylase 1: ACC (108654186).
2. Malonyl-CoA => Malonyl-[acyl-carrier protein]. Malonyl-CoA + Acyl-carrier protein <=> CoA + Malonyl-[acyl-carrier protein] (R01626, EC 2.3.1.39, 2.3.1.85). Catalysed by [acyl-carrier-protein] S-malonyltransferase: beg (108650944); fatty acid synthase, animal type: FASN1, FASN3, FASN2.
3. From the substrate of step 1: Acetyl-CoA => Acetyl-[acyl-carrier protein]. Acetyl-CoA + Acyl-carrier protein <=> CoA + Acetyl-[acyl-carrier protein] (R01624, EC 2.3.1.85). Catalysed by fatty acid synthase, animal type: FASN1, FASN3, FASN2.
4. Acetyl-[acyl-carrier protein] + Malonyl-[acyl-carrier protein] => Acetoacetyl-[acp]. Reaction R04355 (FASN1, FASN3, FASN2, 108658580), as in step 1 of module M00083.

Further reactions
- Hexadecanoic acid => Palmitoyl-CoA. ATP + Hexadecanoic acid + CoA <=> AMP + Palmitoyl-CoA + Diphosphate (R01280, EC 6.2.1.3). Catalysed by long-chain-fatty-acid---CoA ligase: 115564164, Acsl (115565151); long-chain-fatty-acid---CoA ligase: bgm (115562910), hll (115562914).
- Hexadecanoyl-[acp] => Hexadecanoic acid. Hexadecanoyl-[acp] + H2O <=> Acyl-carrier protein + Hexadecanoic acid (R01706, EC 2.3.1.85). Catalysed by fatty acid synthase, animal type: FASN1, FASN3, FASN2.
- Hexadecanoyl-[acp] => 3-Oxostearoyl-[acp]. Hexadecanoyl-[acp] + Malonyl-[acyl-carrier protein] <=> 3-Oxostearoyl-[acp] + Acyl-carrier protein + CO2 (R07762, EC 2.3.1.179, 2.3.1.199). Catalysed by 3-oxoacyl-[acyl-carrier-protein] synthase II: 108658580; elongation of very long chain fatty acids protein 6: Baldspot (115562478).
- Palmitoyl-CoA => Hexadecanoic acid. Palmitoyl-CoA + H2O <=> CoA + Hexadecanoic acid (R01274, EC 3.1.2.22). Catalysed by palmitoyl-protein thioesterase: Ppt1 (108657092), Ppt2 (115562513).
- Palmitoyl-CoA => 3-Oxostearoyl-CoA. Malonyl-CoA + Palmitoyl-CoA <=> 3-Oxostearoyl-CoA + CoA + CO2 (R07758, EC 2.3.1.199). Catalysed by elongation of very long chain fatty acids protein 6: Baldspot.
- 3-Oxostearoyl-CoA => 3-Hydroxyoctadecanoyl-CoA. 3-Oxostearoyl-CoA + NADPH + H+ <=> 3-Hydroxyoctadecanoyl-CoA + NADP+ (R07759, EC 1.1.1.330). Catalysed by 17beta-estradiol 17-dehydrogenase / very-long-chain 3-oxoacyl-CoA reductase: 108649765, spidey (108655805), 115562358.
- 3-Hydroxyoctadecanoyl-CoA => (2E)-Octadecenoyl-CoA. 3-Hydroxyoctadecanoyl-CoA <=> (2E)-Octadecenoyl-CoA + H2O (R07760, EC 4.2.1.134). Catalysed by very-long-chain (3R)-3-hydroxyacyl-CoA dehydratase: Hacd1 (115562361), Hacd2 (115563940).
- (2E)-Octadecenoyl-CoA => Stearoyl-CoA. (2E)-Octadecenoyl-CoA + NADPH + H+ <=> Stearoyl-CoA + NADP+ (R07761, EC 1.3.1.93). Catalysed by very-long-chain enoyl-CoA reductase: Sc2 (108652307).
- Links Stearoyl-CoA and Oleoyl-CoA. Stearoyl-CoA + 2 Ferrocytochrome b5 + Oxygen + 2 H+ <=> Oleoyl-CoA + 2 Ferricytochrome b5 + 2 H2O (R02222, EC 1.14.19.1). Catalysed by stearoyl-CoA desaturase (Delta-9 desaturase): 108649099, 108657738, Desat1 (108658697), 108660119, 108660146, 115561930.
- L-Palmitoylcarnitine => Palmitoyl-CoA. Palmitoyl-CoA + L-Carnitine <=> CoA + L-Palmitoylcarnitine (R01923, EC 2.3.1.21). Catalysed by carnitine O-palmitoyltransferase 1, liver isoform: whd (108653370); carnitine O-palmitoyltransferase 2: CPT2 (108652408).
- Malonate => Malonyl-CoA. ATP + Malonate + CoA <=> AMP + Diphosphate + Malonyl-CoA (R12300, EC 6.2.1.76, 6.2.1.-). Catalysed by malonyl-CoA/methylmalonyl-CoA synthetase: Acsf3 (115565182).

Other genes on the map
- 108653856: elongation of very long chain fatty acids protein AAEL008004 [K10247; EC 2.3.1.199]
- 108650136: elongation of very long chain fatty acids protein 4-like [K10249; EC 2.3.1.199]
- 108652743: elongation of very long chain fatty acids protein F [K10249; EC 2.3.1.199]
- 108652744: elongation of very long chain fatty acids protein F-like [K10249; EC 2.3.1.199]
- 108653114: elongation of very long chain fatty acids protein F-like [K10249; EC 2.3.1.199]
- 108653125: elongation of very long chain fatty acids protein F-like [K10249; EC 2.3.1.199]
- 108657725: elongation of very long chain fatty acids protein 7 [K10250; EC 2.3.1.199]
- bond (108659395): elongation of very long chain fatty acids protein 7 [K10250; EC 2.3.1.199]
- Elovl7 (108659656): elongation of very long chain fatty acids protein isoform X1 [K10250; EC 2.3.1.199]
- 108659657: elongation of very long chain fatty acids protein [K10250; EC 2.3.1.199]
- 108659659: elongation of very long chain fatty acids protein AAEL008004 isoform X1 [K10250; EC 2.3.1.199]
- 108660347: elongation of very long chain fatty acids protein F [K10250; EC 2.3.1.199]
- sit (115562179): elongation of very long chain fatty acids protein 7 isoform X1 [K10250; EC 2.3.1.199]
- 115563514: elongation of very long chain fatty acids protein AAEL008004 [K10250; EC 2.3.1.199]
- 115564711: estradiol 17-beta-dehydrogenase 8 [K13370; EC 1.1.1.62, 1.1.1.239]

Modules complete in this genome
- beta-Oxidation, acyl-CoA synthesis (M00086)
- Fatty acid elongation in endoplasmic reticulum (M00415)
- Fatty acid biosynthesis, initiation (M00082)
- Fatty acid biosynthesis, elongation (M00083)
- Fatty acid elongation in mitochondria (M00085)
- beta-Oxidation (M00087)
- beta-Oxidation, peroxisome, VLCFA (M00861)
